RBA model of TFA model of The Consensus Genome-Scale Metabolic Model of Yeast (SchubertP/DeleteriousGenes): Transport [erm, n]
Organism: Saccharomyces cerevisiae S288C
8 reactions.

1. 1-phosphatidyl-1D-myo-inositol (1-16:0, 2-16:1) transport, ER membrane-nucleus
   1-phosphatidyl-1D-myo-inositol (1-16:0, 2-16:1) [endoplasmic reticulum membrane] ⇌ 1-phosphatidyl-1D-myo-inositol (1-16:0, 2-16:1) [nucleus]

2. 1-phosphatidyl-1D-myo-inositol (1-16:0, 2-18:1) transport, ER membrane-nucleus
   1-phosphatidyl-1D-myo-inositol (1-16:0, 2-18:1) [endoplasmic reticulum membrane] ⇌ 1-phosphatidyl-1D-myo-inositol (1-16:0, 2-18:1) [nucleus]

3. 1-phosphatidyl-1D-myo-inositol (1-16:1, 2-16:1) transport, ER membrane-nucleus
   1-phosphatidyl-1D-myo-inositol (1-16:1, 2-16:1) [endoplasmic reticulum membrane] ⇌ 1-phosphatidyl-1D-myo-inositol (1-16:1, 2-16:1) [nucleus]

4. 1-phosphatidyl-1D-myo-inositol (1-16:1, 2-18:1) transport, ER membrane-nucleus
   1-phosphatidyl-1D-myo-inositol (1-16:1, 2-18:1) [endoplasmic reticulum membrane] ⇌ 1-phosphatidyl-1D-myo-inositol (1-16:1, 2-18:1) [nucleus]

5. 1-phosphatidyl-1D-myo-inositol (1-18:0, 2-16:1) transport, ER membrane-nucleus
   1-phosphatidyl-1D-myo-inositol (1-18:0, 2-16:1) [endoplasmic reticulum membrane] ⇌ 1-phosphatidyl-1D-myo-inositol (1-18:0, 2-16:1) [nucleus]

6. 1-phosphatidyl-1D-myo-inositol (1-18:0, 2-18:1) transport, ER membrane-nucleus
   1-phosphatidyl-1D-myo-inositol (1-18:0, 2-18:1) [endoplasmic reticulum membrane] ⇌ 1-phosphatidyl-1D-myo-inositol (1-18:0, 2-18:1) [nucleus]

7. 1-phosphatidyl-1D-myo-inositol (1-18:1, 2-16:1) transport, ER membrane-nucleus
   1-phosphatidyl-1D-myo-inositol (1-18:1, 2-16:1) [endoplasmic reticulum membrane] ⇌ 1-phosphatidyl-1D-myo-inositol (1-18:1, 2-16:1) [nucleus]

8. 1-phosphatidyl-1D-myo-inositol (1-18:1, 2-18:1) transport, ER membrane-nucleus
   1-phosphatidyl-1D-myo-inositol (1-18:1, 2-18:1) [endoplasmic reticulum membrane] ⇌ 1-phosphatidyl-1D-myo-inositol (1-18:1, 2-18:1) [nucleus]